One subsystem of NT5032 (franciscozorrilla/melanie_screen_GEMs), a genome-scale metabolic model of an organism or community that the file does not name: 6 reactions and 4 genes.
The model file names no subsystems; reactions are grouped by the subsystem or pathway that their identifiers have in BiGG, VMH, KEGG or MetaCyc, so a group may be only a fragment of its pathway.

reaction | equation | compartment | EC | gene rule | PMID
6-phospho-beta-galactosidase | H2O + Lactose-6-phosphate → D-Glucose + D-Galactose 6-phosphate | cytosol | - | NZ_CP075979_1_2491 | -
Galactose-6-phosphate isomerase | D-Galactose 6-phosphate ⇌ D-Tagatose 6-phosphate | cytosol | - | - | -
Galactose 1 phosphate uridylyltransferase | Alpha-D-Galactose 1-phosphate + H+ + UTP ⇌ Diphosphate + UDPgalactose | cytosol | 2.7.7.64 | NZ_CP075979_1_1513 | -
Raffinose galactohydrolase | H2O + Raffinose → D-Galactose + Sucrose | cytosol | 3.2.1.22 | NZ_CP075979_1_519 | -
Beta-glucuronidase (tryptophanyl) | H2O + Tryptophanyl-beta-D-glucuronide → D-Glucuronate + H+ + L-Tryptophan | cytosol | - | NZ_CP075979_1_173 | -
Glucuronosyltransferase (tryptophanyl) | L-Tryptophan + UDP-D-glucuronate ⇌ UDP + Tryptophanyl-beta-D-glucuronide | cytosol | - | - | -

Subsystem: Galactose metabolism